Histidine metabolism in Saccharomyces cerevisiae
Subsystem of Lahtvee2016 - Automatically generated model for S. cerevisiae - temp38_2 (BioModels MODEL1511100029), a genome-scale metabolic model of Saccharomyces cerevisiae. It holds 9 reactions.

reaction | equation | compartment | EC | gene rule | PMID
r0646: ATP phosphoribosyltransferase | ATP + 5-phospho-alpha-D-ribose 1-diphosphate -> 1-(5-phospho-D-ribosyl)-ATP + diphosphate | cytosol | 2.4.2.17 | - | -
r0638: Phosphoribosyl-ATP pyrophosphohydrolase | 1-(5-phospho-D-ribosyl)-ATP + H2O -> phosphoribosyl-AMP + diphosphate | cytosol | 3.6.1.31 | - | -
r0639: Phosphoribosyl-AMP cyclohydrolase | phosphoribosyl-AMP + H2O -> 1-(5-phospho-D-ribosyl)-5-[(5-phospho-D-ribosylamino)methylideneamino]imidazole-4-carboxamide | cytosol | 3.5.4.19 | - | -
r0642: 1-(5-phosphoribosyl)-5-[(5-phosphoribosylamino)methylideneamino] imidazole-4-carboxamide isomerase | 1-(5-phospho-D-ribosyl)-5-[(5-phospho-D-ribosylamino)methylideneamino]imidazole-4-carboxamide -> 5-[(5-phospho-1-deoxy-D-ribulos-1-ylamino)methylideneamino]-1-(5-phospho-D-ribosyl)imidazole-4-carboxamide | cytosol | 5.3.1.16 | - | -
r0640: Imidazole glycerol phosphate synthase hisHF | 5-[(5-phospho-1-deoxy-D-ribulos-1-ylamino)methylideneamino]-1-(5-phospho-D-ribosyl)imidazole-4-carboxamide + L-glutamine -> L-glutamate + D-erythro-1-(imidazol-4-yl)glycerol 3-phosphate + 5-amino-1-(5-phospho-D-ribosyl)imidazole-4-carboxamide | cytosol | 2.4.2.- | - | -
r0643: Imidazoleglycerol-phosphate dehydratase | D-erythro-1-(imidazol-4-yl)glycerol 3-phosphate -> 3-(imidazol-4-yl)-2-oxopropyl phosphate + H2O | cytosol | 4.2.1.19 | - | -
r0644: Histidinol-phosphate aminotransferase | L-glutamate + 3-(imidazol-4-yl)-2-oxopropyl phosphate -> 2-oxoglutarate + L-histidinol phosphate | cytosol | 2.6.1.9 | - | -
r0645: Histidinol-phosphatase | L-histidinol phosphate + H2O -> L-histidinol + phosphate | cytosol | 3.1.3.15 | - | -
r0647: Histidinol dehydrogenase | 2 NAD(+) + L-histidinol + H2O -> 2 NADH + L-histidine | cytosol | 1.1.1.23 | - | -